ccme_p (ZOROLOLO/Chroococcidiopsis_GEM): palmitoleate biosynthesis III (cyanobacteria)
Organism: an organism or community that the file does not name
17 reactions and 2 genes.

reaction | equation | compartment | EC | gene rule | PMID
rxn06141_c0: Acyl-CoA:2-acyl-sn-glycerol-3-phosphate O-acyltransferase | Acyl-CoA + 2-Acyl-sn-glycerol 3-phosphate -> H+ + CoA + 1,2-diacyl-sn-glycerol 3-phosphate | cytosol | 2.3.1.51 | NZ_CP083761_1_128 or NZ_CP083761_1_5163 | -
rxn08083_c0: 1-tetradecanoyl-sn-glycerol 3-phosphate O-acyltransferase (n-C12:0) | H+ + Dodecanoyl-ACP + 1-dodecanoyl-sn-glycerol 3-phosphate -> ACP + 1,2-didodecanoyl-sn-glycerol 3-phosphate | cytosol | 2.3.1.51 | NZ_CP083761_1_128 or NZ_CP083761_1_5163 | -
rxn08084_c0: 1-tetradecanoyl-sn-glycerol 3-phosphate O-acyltransferase (n-C14:0) | H+ + Myristoyl-ACP + 1-tetradecanoyl-sn-glycerol 3-phosphate <-> ACP + 1,2-ditetradecanoyl-sn-glycerol 3-phosphate | cytosol | 2.3.1.51 | NZ_CP083761_1_128 or NZ_CP083761_1_5163 | -
rxn08085_c0: 1-tetradec-7-enoyl-sn-glycerol 3-phosphate O-acyltransferase (n-C14:1) | Tetradecenoyl-ACP + 1-tetradec-7-enoyl-sn-glycerol 3-phosphate -> ACP + 1,2-ditetradec-7-enoyl-sn-glycerol 3-phosphate | cytosol | 2.3.1.51 | NZ_CP083761_1_128 or NZ_CP083761_1_5163 | -
rxn08086_c0: 1-hexadecanoyl-sn-glycerol 3-phosphate O-acyltransferase (n-C16:0) | Palmitoyl-ACP + 1-hexadecanoyl-sn-glycerol 3-phosphate -> ACP + 1,2-dihexadecanoyl-sn-glycerol 3-phosphate | cytosol | 2.3.1.51 | NZ_CP083761_1_128 or NZ_CP083761_1_5163 | -
rxn08087_c0: 1-hexadec-7-enoyl-sn-glycerol 3-phosphate O-acyltransferase (n-C16:1) | Hexadecenoyl-ACP + 1-hexadec-9-enoyl-sn-glycerol 3-phosphate -> ACP + 1,2-dihexadec-9-enoyl-sn-glycerol 3-phosphate | cytosol | 2.3.1.51 | NZ_CP083761_1_128 or NZ_CP083761_1_5163 | -
rxn08088_c0: 1-octadecanoyl-sn-glycerol 3-phosphate O-acyltransferase (n-C18:0) | H+ + Octadecanoyl-ACP + 1-octadecanoyl-sn-glycerol 3-phosphate -> ACP + 1,2-dioctadecanoyl-sn-glycerol 3-phosphate | cytosol | 2.3.1.51 | NZ_CP083761_1_128 or NZ_CP083761_1_5163 | -
rxn08089_c0: 1-octadec-7-enoyl-sn-glycerol 3-phosphate O-acyltransferase (n-C18:1) | Octadecenoyl-ACP + 1-octadec-11-enoyl-sn-glycerol 3-phosphate -> ACP + 1,2-dioctadec-11-enoyl-sn-glycerol 3-phosphate | cytosol | 2.3.1.51 | NZ_CP083761_1_128 or NZ_CP083761_1_5163 | -
rxn10211_c0: palmitoyl-1-acylglycerol-3-phosphate O-acyltransferase | Palmitoyl-CoA + 1-hexadecanoyl-sn-glycerol 3-phosphate -> CoA + 1,2-dihexadecanoyl-sn-glycerol 3-phosphate | cytosol | 2.3.1.51 | NZ_CP083761_1_128 or NZ_CP083761_1_5163 | -
rxn10212_c0: myristoyl-1-acylglycerol-3-phosphate O-acyltransferase | H+ + Myristoyl-CoA + 1-tetradecanoyl-sn-glycerol 3-phosphate -> CoA + 1,2-ditetradecanoyl-sn-glycerol 3-phosphate | cytosol | 2.3.1.51 | NZ_CP083761_1_128 or NZ_CP083761_1_5163 | -
rxn10213_c0: stearoyl-1-acylglycerol-3-phosphate O-acyltransferase | H+ + strcoa + 1-octadecanoyl-sn-glycerol 3-phosphate -> CoA + 1,2-dioctadecanoyl-sn-glycerol 3-phosphate | cytosol | 2.3.1.51 | NZ_CP083761_1_128 or NZ_CP083761_1_5163 | -
rxn10214_c0: isoheptadecanoyl-1-acylglycerol-3-phosphate O-acyltransferase | fa11coa + 1-isoheptadecanoyl-sn-glycerol 3-phosphate -> H+ + CoA + 1,2-diisoheptadecanoyl-sn-glycerol 3-phosphate | cytosol | 2.3.1.51 | NZ_CP083761_1_128 or NZ_CP083761_1_5163 | -
rxn10215_c0: anteisoheptadecanoyl-1-acylglycerol-3-phosphate O-acyltransferase | fa12coa + 1-anteisoheptadecanoyl-sn-glycerol 3-phosphate -> H+ + CoA + 1,2-dianteisoheptadecanoyl-sn-glycerol 3-phosphate | cytosol | 2.3.1.51 | NZ_CP083761_1_128 or NZ_CP083761_1_5163 | -
rxn10216_c0: isotetradecanoyl-1-acylglycerol-3-phosphate O-acyltransferase | fa1coa + 1-isotetradecanoyl-sn-glycerol 3-phosphate -> H+ + CoA + 1,2-diisotetradecanoyl-sn-glycerol 3-phosphate | cytosol | 2.3.1.51 | NZ_CP083761_1_128 or NZ_CP083761_1_5163 | -
rxn10217_c0: isopentadecanoyl-1-acylglycerol-3-phosphate O-acyltransferase | fa3coa + 1-isopentadecanoyl-sn-glycerol 3-phosphate -> H+ + CoA + 1,2-diisopentadecanoyl-sn-glycerol 3-phosphate | cytosol | 2.3.1.51 | NZ_CP083761_1_128 or NZ_CP083761_1_5163 | -
rxn10218_c0: anteisopentadecanoyl-1-acylglycerol-3-phosphate O-acyltransferase | fa4coa + 1-anteisopentadecanoyl-sn-glycerol 3-phosphate -> H+ + CoA + 1,2-dianteisopentadecanoyl-sn-glycerol 3-phosphate | cytosol | 2.3.1.51 | NZ_CP083761_1_128 or NZ_CP083761_1_5163 | -
rxn10219_c0: isohexadecanoyl-1-acylglycerol-3-phosphate O-acyltransferase | fa6coa + 1-isohexadecanoyl-sn-glycerol 3-phosphate -> H+ + CoA + 1,2-diisohexadecanoyl-sn-glycerol 3-phosphate | cytosol | 2.3.1.51 | NZ_CP083761_1_128 or NZ_CP083761_1_5163 | -

Genes: NZ_CP083761_1_128, NZ_CP083761_1_5163